Bile acid metabolism in Listeria monocytogenes ATCC 19115
Subsystem of Listeria_monocytogenes_4b_F2365 (opencobra/cobratoolbox), a genome-scale metabolic model of Listeria monocytogenes ATCC 19115. It holds 4 reactions and 1 gene.

1. Glycochenodeoxycholate hydrolysis by bile salt hydrolase (EC 3.5.1.24) (GCDCHOLBHSe)
   glycochenodeoxycholate + Water => proton + chenodeoxycholate + Glycine  (extracellular space)
   Genes: 265669.9.peg.2108

2. Glycocholate hydrolysis by bile salt hydrolase (EC 3.5.1.24) (GCHOLBHSe)
   glycocholate + Water => proton + Cholate + Glycine  (extracellular space)
   Genes: 265669.9.peg.2108

3. Taurochenodeoxycholate hydrolysis by bile salt hydrolase (EC 3.5.1.24, EC 3.5.1.74) (TCDCHOLBHSe)
   Water + taurochenodeoxycholate => proton + chenodeoxycholate + Taurine  (extracellular space)
   Genes: 265669.9.peg.2108

4. Taurocholate hydrolysis by bile salt hydrolase (EC 3.5.1.24) (TCHOLBHSe)
   Water + taurocholate => proton + Cholate + Taurine  (extracellular space)
   Genes: 265669.9.peg.2108